MetaCyc:reactive oxygen species degradation in Arabidopsis thaliana
Subsystem of Model Exported from COBRA Toolbox (emilpaulitz/PCM), a genome-scale metabolic model of Arabidopsis thaliana. It holds 3 reactions and 2 genes.

- 2 H+, proton + 2 Superoxide <-> O2, oxygen + Hydrogen peroxide in the chloroplast. superoxide:superoxide oxidoreductase (EC 1.15.1.1), encoded by LOC100831056.
- Hydrogen peroxide + 2 Glutathione -> 2 H2O, water + Glutathione disulfide in the chloroplast. glutathione:hydrogen-peroxide oxidoreductase (EC 1.11.1.9), encoded by GPX7 [At4g31870]. Imported from aragem model, gpr from Uniprot
- 2 Hydrogen peroxide -> 2 H2O, water + O2, oxygen in the chloroplast. hydrogen-peroxide:hydrogen-peroxide oxidoreductase (EC 1.11.1.21, 1.11.1.6), no gene assigned. Imported from aragem model, gpr from Uniprot

Genes: LOC100831056, GPX7